Transport in an organism or community that the file does not name
Subsystem of C_ramosum (behzadk/ParaGEM), a genome-scale metabolic model of an organism or community that the file does not name. It holds 75 reactions and 71 genes.
The model file names no subsystems; reactions are grouped by the subsystem or pathway that their identifiers have in BiGG, VMH, KEGG or MetaCyc, so a group may be only a fragment of its pathway.

1. 2  hydroxymethyl phenol transport inout via proton symport
   H+ [extracellular space] + 2 Hydroxymethyl phenol [extracellular space] ⇌ H+ [cytosol] + 2 Hydroxymethyl phenol [cytosol]

2. 2 Phosphoglycolate transport inout via proton symport
   H+ [extracellular space] + 2-Phosphoglycolate [extracellular space] ⇌ 2-Phosphoglycolate [cytosol] + H+ [cytosol]

3. 5 Methylthio D ribose transport inout via proton symport
   5-Methylthio-D-ribose [extracellular space] + H+ [extracellular space] ⇌ 5-Methylthio-D-ribose [cytosol] + H+ [cytosol]

4. L arabinitol transport via passive diffusion
   L Arabinitol [extracellular space] ⇌ L Arabinitol [cytosol]

5. Adenosine transport in via proton symport
   Adenosine [extracellular space] + H+ [extracellular space] → Adenosine [cytosol] + H+ [cytosol]

6. Arbutin transport via PEPPyr PTS
   Phosphoenolpyruvate [cytosol] + Arbutin [extracellular space] → Arbutin 6-phosphate [cytosol] + Pyruvate [cytosol]
   Genes: EDS17249_1 and EDS19090_1 and EDS20117_1

7. L aspartate reversible transport via proton symport
   L-Aspartate [extracellular space] + H+ [extracellular space] ⇌ L-Aspartate [cytosol] + H+ [cytosol]
   Genes: EDS19873_1

8. Calcium efflux  via ABC system, EC 3.6.3, 3.6.3.8
   ATP [cytosol] + Calcium [cytosol] + H2O [cytosol] → ADP [cytosol] + H+ [cytosol] + Phosphate [cytosol] + Calcium [extracellular space]
   Genes: EDS19336_1

9. Cadmium transport out via ABC system, EC 3.6.3.46
   ATP [cytosol] + Cadmium [cytosol] + H2O [cytosol] → ADP [cytosol] + H+ [cytosol] + Phosphate [cytosol] + Cadmium [extracellular space]
   Genes: EDS17335_1 or EDS18467_1

10. Cellobiose transport via PEP:Pyr PTS
   Phosphoenolpyruvate [cytosol] + Cellobiose [extracellular space] → Pyruvate [periplasm] + 6pgg c [cytosol]
   Genes: EDS17732_1

11. Choline transport via ABC system
   ATP [cytosol] + H2O [cytosol] + Choline [extracellular space] → ADP [cytosol] + Choline [cytosol] + H+ [cytosol] + Phosphate [cytosol]
   Genes: EDS17220_1 and EDS18808_1

12. Citrate transport in via Zn complex
   Citrate [extracellular space] + H+ [extracellular space] + Zinc [extracellular space] → Citrate [cytosol] + H+ [cytosol] + Zinc [cytosol]

13. CMP transport inout via proton symport
   CMP [extracellular space] + H+ [extracellular space] ⇌ CMP [cytosol] + H+ [cytosol]

14. Copper export via ATPase, EC 3.6.3.4
   ATP [cytosol] + Cu2+ [cytosol] + H2O [cytosol] → ADP [cytosol] + H+ [cytosol] + Phosphate [cytosol] + Cu2+ [extracellular space]
   Genes: EDS17335_1 or EDS17572_1

15. D-alanine transport via proton symport
   D-Alanine [extracellular space] + H+ [extracellular space] ⇌ D-Alanine [cytosol] + H+ [cytosol]
   Genes: EDS19909_1

16. Dodecanoate transport via proton symport
   Dodecanoate (n-C12:0) [periplasm] + H+ [periplasm] → Dodecanoate (n-C12:0) [cytosol] + H+ [cytosol]

17. Dextrin transport in via proton symport
   H+ [extracellular space] + Dextrin [extracellular space] → H+ [cytosol] + Dextrin [cytosol]

18. Dipeptide transport via ABC system  cgly
   ATP [cytosol] + H2O [cytosol] + Cys-Gly [extracellular space] → ADP [cytosol] + Cys-Gly [cytosol] + H+ [cytosol] + Phosphate [cytosol]
   Genes: EDS20183_1 and EDS20185_1 and EDS20186_1 and EDS20187_1

19. Iron (II) transport via ABC system
   ATP [cytosol] + H2O [cytosol] + Fe2+ [extracellular space] → ADP [cytosol] + Fe2+ [cytosol] + H+ [cytosol] + Phosphate [cytosol]
   Genes: EDS17563_1 or EDS18470_1 or EDS19383_1 or (EDS17339_1 and EDS20043_1) or (EDS17562_1 and EDS17563_1)

20. Iron (III) transport via ABC system, EC 3.6.3.30
   ATP [cytosol] + H2O [cytosol] + Fe3+ [extracellular space] → ADP [cytosol] + Fe3+ [cytosol] + H+ [cytosol] + Phosphate [cytosol]
   Genes: EDS17339_1 and EDS20043_1

21. Formate transport in via proton symport
   Formate [extracellular space] + H+ [extracellular space] → Formate [cytosol] + H+ [cytosol]
   Genes: EDS18952_1

22. D-fructose transport via PEP:Pyr PTS
   Phosphoenolpyruvate [cytosol] + D-Fructose [extracellular space] → D-Fructose 1-phosphate [cytosol] + Pyruvate [cytosol]
   Genes: EDS17864_1 or (EDS18020_1 and EDS18021_1) or (EDS17249_1 and EDS17864_1 and EDS19090_1)

23. D-glucosamine transport via PEP:Pyr PTS
   Phosphoenolpyruvate [cytosol] + D-Glucosamine [extracellular space] → D-Glucosamine 6-phosphate [cytosol] + Pyruvate [cytosol]
   Genes: EDS17249_1 and EDS19090_1 and EDS19957_1

24. D-glucose transport via PEP:Pyr PTS
   Phosphoenolpyruvate [cytosol] + D-Glucose [extracellular space] → D-Glucose 6-phosphate [cytosol] + Pyruvate [cytosol]
   Genes: (EDS18945_1 and EDS19645_1) or (EDS17249_1 and EDS19090_1 and EDS19645_1)

25. L-glutamate transport via ABC system, EC 3.6.3.21
   ATP [cytosol] + H2O [cytosol] + L-Glutamate [extracellular space] → ADP [cytosol] + L-Glutamate [cytosol] + H+ [cytosol] + Phosphate [cytosol]
   Genes: EDS17597_1 and EDS17598_1

26. L glutamate transport via proton symport  reversible
   L-Glutamate [extracellular space] + H+ [extracellular space] ⇌ L-Glutamate [cytosol] + H+ [cytosol]
   Genes: EDS19217_1 or EDS19873_1

27. Glucan transport via ATP transporter
   ATP [cytosol] + H2O [cytosol] + Beta-1,3/1,4-glucan (Barley, n=6, Glc beta1->3,4 Glc) [extracellular space] → ADP [cytosol] + H+ [cytosol] + Phosphate [cytosol] + Beta-1,3/1,4-glucan (Barley, n=6, Glc beta1->3,4 Glc) [cytosol]

28. Glucan transport via ATP transporter
   ATP [cytosol] + H2O [cytosol] + Beta-1,3/1,4-glucan (Barley, n=4, Glc beta1->3,4 Glc) [extracellular space] → ADP [cytosol] + H+ [cytosol] + Phosphate [cytosol] + Beta-1,3/1,4-glucan (Barley, n=4, Glc beta1->3,4 Glc) [cytosol]

29. Na+/glutamate symport
   L-Glutamate [extracellular space] + Sodium [extracellular space] → L-Glutamate [cytosol] + Sodium [cytosol]
   Genes: EDS19217_1 or EDS19873_1

30. Glycine betaine transport via ABC system
   ATP [cytosol] + H2O [cytosol] + Glycine betaine [extracellular space] → ADP [cytosol] + Glycine betaine [cytosol] + H+ [cytosol] + Phosphate [cytosol]
   Genes: EDS17220_1 and EDS18808_1

31. Glycine betaine transport via proton symport, reversible
   Glycine betaine [extracellular space] + H+ [extracellular space] ⇌ Glycine betaine [cytosol] + H+ [cytosol]

32. Glycerol-3-phosphate : phosphate antiporter
   Phosphate [cytosol] + Glycerol 3-phosphate [extracellular space] → Glycerol 3-phosphate [cytosol] + Phosphate [extracellular space]

33. Ydroxyphenylacetate transport in via proton symporter
   H+ [extracellular space] + 4-Hydroxyphenylacetate [extracellular space] ⇌ H+ [cytosol] + 4-Hydroxyphenylacetate [cytosol]

34. Hydroquinone transport inout via proton symport
   H+ [extracellular space] + Hydroquinone [extracellular space] ⇌ H+ [cytosol] + Hydroquinone [cytosol]

35. Indoleacetaldehyde transport  extracellular
   Indole 3 acetaldehyde [cytosol] ⇌ Indole 3 acetaldehyde [extracellular space]

36. L isoleucine reversible transport via proton symport
   H+ [extracellular space] + L-Isoleucine [extracellular space] ⇌ H+ [cytosol] + L-Isoleucine [cytosol]
   Genes: EDS17708_1 and EDS17709_1

37. Lactose transport via PEP:Pyr PTS
   Phosphoenolpyruvate [cytosol] + Lactose [extracellular space] → Pyruvate [cytosol] + Lactose-6-phosphate [cytosol]
   Genes: EDS17135_1 and EDS17136_1

38. L leucine reversible transport via proton symport
   H+ [extracellular space] + L-Leucine [extracellular space] ⇌ H+ [cytosol] + L-Leucine [cytosol]
   Genes: EDS17708_1 and EDS17709_1

39. Laminoribiose transport via ABC-transporter
   ATP [cytosol] + H2O [cytosol] + Laminaribiose [extracellular space] → ADP [cytosol] + H+ [cytosol] + Phosphate [cytosol] + Laminaribiose [cytosol]

40. Malate HNa lactate antiporter
   L-Lactate [cytosol] + Sodium [cytosol] + 2 H+ [extracellular space] + L-Malate [extracellular space] → 2 H+ [cytosol] + L-Malate [cytosol] + L-Lactate [extracellular space] + Sodium [extracellular space]
   Genes: EDS19783_1

41. Maltose transport via ABC system, EC 3.6.3.19
   ATP [cytosol] + H2O [cytosol] + Maltose [extracellular space] → ADP [cytosol] + H+ [cytosol] + Maltose [cytosol] + Phosphate [cytosol]

42. Maltose transport via PEP:Pyr PTS
   Phosphoenolpyruvate [cytosol] + Maltose [extracellular space] → Maltose 6'-phosphate [cytosol] + Pyruvate [cytosol]
   Genes: EDS17249_1 and EDS18780_1 and EDS19090_1

43. MAN1P transport inout via proton symport
   H+ [extracellular space] + D-Mannose 1-phosphate [extracellular space] ⇌ H+ [cytosol] + D-Mannose 1-phosphate [cytosol]

44. D-mannose transport via PEP:Pyr PTS
   Phosphoenolpyruvate [cytosol] + D-Mannose [extracellular space] → D-Mannose 6-phosphate [cytosol] + Pyruvate [cytosol]
   Genes: EDS18020_1 or (EDS17249_1 and EDS18020_1 and EDS19090_1)

45. Mannotetraose transport via ABC transporter
   ATP [cytosol] + H2O [cytosol] + Mannotetraose [extracellular space] → ADP [cytosol] + H+ [cytosol] + Phosphate [cytosol] + Mannotetraose [cytosol]

46. L-methionine transport via ABC system
   ATP [cytosol] + H2O [cytosol] + L-Methionine [extracellular space] → ADP [cytosol] + H+ [cytosol] + L-Methionine [cytosol] + Phosphate [cytosol]
   Genes: (EDS18064_1 and EDS18065_1 and EDS18066_1) or (EDS18251_1 and EDS18252_1 and EDS18253_1)

47. Magnesium transport via ABC system, EC 3.6.3.2
   ATP [cytosol] + H2O [cytosol] + Magnesium [extracellular space] → ADP [cytosol] + H+ [cytosol] + Magnesium [cytosol] + Phosphate [cytosol]
   Genes: EDS18860_1

48. Magnesium transport in/out via permease (no H+)
   Magnesium [extracellular space] → Magnesium [cytosol]
   Genes: EDS17364_1 or EDS17512_1 or EDS19864_1

49. Ammonia ireversible transport (periplasm)
   H+ [periplasm] + Ammonium [periplasm] → H+ [cytosol] + Ammonium [cytosol]
   Genes: EDS17274_1

50. Octadecanoate transport via proton symport
   H+ [periplasm] + Octadecanoate (n-C18:0) [periplasm] → H+ [cytosol] + Octadecanoate (n-C18:0) [cytosol]

51. Octadecenoate transport via proton symport
   H+ [periplasm] + Octadecenoate (n-C18:1) [periplasm] → H+ [cytosol] + Octadecenoate (n-C18:1) [cytosol]

52. Phosphate transport via ABC system, EC 3.6.3.27
   ATP [cytosol] + H2O [cytosol] + Phosphate [extracellular space] → ADP [cytosol] + H+ [cytosol] + 2 Phosphate [cytosol]
   Genes: EDS18662_1 or (EDS18659_1 and EDS18660_1 and EDS18661_1 and EDS18662_1)

53. Phosphate transport in/out via three Na+ symporter
   3 Sodium [extracellular space] + Phosphate [extracellular space] → 3 Sodium [cytosol] + Phosphate [cytosol]
   Genes: EDS17575_1

54. L-proline transport via ABC system
   ATP [cytosol] + H2O [cytosol] + L-Proline [extracellular space] → ADP [cytosol] + H+ [cytosol] + Phosphate [cytosol] + L-Proline [cytosol]
   Genes: (EDS17220_1 and EDS18808_1) or (EDS17928_1 and EDS19771_1)

55. Raffinose transport in via proton symport
   H+ [extracellular space] + Raffinose [extracellular space] → H+ [cytosol] + Raffinose [cytosol]

56. Riboflavin transport in via proton symport
   H+ [extracellular space] + Riboflavin [extracellular space] → H+ [cytosol] + Riboflavin [cytosol]

57. Ferredoxin:NAD oxidoreductase ( 2 protons traslocation)
   3 H+ [cytosol] + NAD+ [cytosol] + Ferredoxin (reduced form 4:2) [cytosol] → NADH [cytosol] + 2 H+ [extracellular space] + Ferredoxin (oxidized form 4:2) [cytosol]
   Genes: EDS17504_1 and EDS17505_1 and EDS17506_1 and EDS17507_1 and EDS17508_1 and EDS17509_1

58. Salicin transport via PEP:Pyr PTS
   Phosphoenolpyruvate [cytosol] + Salicin [extracellular space] → Pyruvate [cytosol] + Salicin 6-phosphate [cytosol]
   Genes: EDS18939_1 or (EDS17249_1 and EDS19090_1 and EDS20117_1)

59. Sulfate transport in via proton symport
   H+ [extracellular space] + Sulfate [extracellular space] → H+ [cytosol] + Sulfate [cytosol]
   Genes: EDS17898_1

60. Sulfur diffusion
   Sulfur [extracellular space] ⇌ Sulfur [cytosol]
   Genes: none (spontaneous)

61. Sucrose transport via PEP:Pyr PTS
   Phosphoenolpyruvate [cytosol] + Sucrose [extracellular space] → Pyruvate [cytosol] + Sucrose 6-phosphate [cytosol]
   Genes: EDS19051_1

62. Sulfate transport via ABC system, EC 3.6.3.25
   ATP [cytosol] + H2O [cytosol] + Sulfate [extracellular space] → ADP [cytosol] + H+ [cytosol] + Phosphate [cytosol] + Sulfate [cytosol]
   Genes: EDS19595_1

63. Thymine transport inout via proton symport
   H+ [extracellular space] + Thymine [extracellular space] ⇌ H+ [cytosol] + Thymine [cytosol]

64. Trehalose transport via PEP:Pyr PTS, EC 2.7.1.69
   Phosphoenolpyruvate [cytosol] + Trehalose [extracellular space] → Pyruvate [cytosol] + Alpha,alpha'-Trehalose 6-phosphate [cytosol]

65. L tryptophan reversible transport via proton symport
   H+ [extracellular space] + L-Tryptophan [extracellular space] ⇌ H+ [cytosol] + L-Tryptophan [cytosol]

66. Tetradecanoate transport via proton symport
   H+ [periplasm] + Tetradecanoate (n-C14:0) [periplasm] → H+ [cytosol] + Tetradecanoate (n-C14:0) [cytosol]

67. Trithionate transport
   Trithionate [extracellular space] → Trithionate [periplasm]

68. L tyrosine reversible transport via proton symport
   H+ [extracellular space] + L-Tyrosine [extracellular space] ⇌ H+ [cytosol] + L-Tyrosine [cytosol]

69. Uracil transport in via proton symport
   H+ [extracellular space] + Uracil [extracellular space] → H+ [cytosol] + Uracil [cytosol]
   Genes: EDS17097_1

70. L valine reversible transport via proton symport
   H+ [extracellular space] + L-Valine [extracellular space] ⇌ H+ [cytosol] + L-Valine [cytosol]
   Genes: EDS17708_1 and EDS17709_1

71. Xanthine transport in via proton symport
   H+ [extracellular space] + Xanthine [extracellular space] → H+ [cytosol] + Xanthine [cytosol]
   Genes: EDS19182_1

72. Cobalt transport via ABC system
   ATP [cytosol] + H2O [cytosol] + Co2+ [extracellular space] → ADP [cytosol] + Co2+ [cytosol] + H+ [cytosol] + Phosphate [cytosol]
   Genes: EDS18511_1 and EDS18512_1 and EDS18513_1

73. Cobalt (Co+2) transport via diffusion (extracellular to cytoplasm)
   Co2+ [cytosol] ⇌ Co2+ [extracellular space]
   Genes: EDS17512_1

74. Nitrite transport in via proton symport, reversible
   H+ [extracellular space] + Nitrite [extracellular space] ⇌ H+ [cytosol] + Nitrite [cytosol]

75. Nitrate transport in via nitrite antiport
   Nitrite [cytosol] + Nitrate [extracellular space] → Nitrate [cytosol] + Nitrite [extracellular space]

Genes: EDS17249_1, EDS19090_1, EDS20117_1, EDS19873_1, EDS19336_1, EDS17335_1, EDS18467_1, EDS17732_1, EDS17220_1, EDS18808_1, EDS18511_1, EDS18512_1, EDS18513_1, EDS17512_1, EDS17572_1, EDS19909_1, EDS20183_1, EDS20185_1, EDS20186_1, EDS20187_1, EDS17563_1, EDS18470_1, EDS19383_1, EDS17339_1, EDS20043_1, EDS17562_1, EDS18952_1, EDS17864_1, EDS18020_1, EDS18021_1, EDS19957_1, EDS18945_1, EDS19645_1, EDS17597_1, EDS17598_1, EDS19217_1, EDS17708_1, EDS17709_1, EDS17135_1, EDS17136_1, EDS19783_1, EDS18780_1, EDS18064_1, EDS18065_1, EDS18066_1, EDS18251_1, EDS18252_1, EDS18253_1, EDS18860_1, EDS17364_1, EDS19864_1, EDS17274_1, EDS18662_1, EDS18659_1, EDS18660_1, EDS18661_1, EDS17575_1, EDS17928_1, EDS19771_1, EDS17504_1, EDS17505_1, EDS17506_1, EDS17507_1, EDS17508_1, EDS17509_1, EDS18939_1, EDS17898_1, EDS19051_1, EDS19595_1, EDS17097_1, EDS19182_1